A KEGG organism pathway
Organism: Lawsonia intracellularis PHE/MN1-00 (Prokaryotes > Bacteria > Thermodesulfobacteriota > Lawsonia)
The steps and any description are KEGG's general ones. This genome's genes are matched to them by orthology.

Reactions
* Nitrite => Ammonia. Ammonia + 2 H2O + 6 Ferricytochrome c <=> Nitrite + 6 Ferrocytochrome c + 6 H+ (R05712, EC 1.7.2.2). Catalysed by nitrite reductase (cytochrome c-552): nrfA (LI1002); cytochrome c nitrite reductase small subunit: napC (LI1001).
* L-Glutamate <=> Ammonia. L-Glutamate + NADP+ + H2O <=> 2-Oxoglutarate + Ammonia + NADPH + H+ (R00248, EC 1.4.1.13). Catalysed by glutamate synthase (NADPH) small chain: gltD (LI0325).
* L-Glutamine => L-Glutamate. 2 L-Glutamate + NADP+ <=> L-Glutamine + 2-Oxoglutarate + NADPH + H+ (R00114, EC 1.4.1.13). Catalysed by glutamate synthase (NADPH) small chain: gltD.
* CO2 => HCO3-. HCO3- + H+ <=> CO2 + H2O (R10092, EC 4.2.1.1). Catalysed by carbonic anhydrase: cynT (LI0467).
* Hydroxylamine => Ammonia. Ammonia + NAD+ + H2O <=> Hydroxylamine + NADH + H+ (R00143, EC 1.7.99.1). Catalysed by hydroxylamine reductase: priS (LI1116).
* 2-Nitropropane => Nitrite. Ethylnitronate + Oxygen + Reduced FMN <=> Acetaldehyde + Nitrite + FMN + H2O (R00025, EC 1.13.12.16). Catalysed by nitronate monooxygenase: ncd2 (LI1075).

Name of this pathway: Nitrogen metabolism - Lawsonia intracellularis PHE/MN1-00
KEGG pathway lip00910
Class: Metabolism > Energy metabolism

The biological process of the nitrogen cycle is a complex interplay among different microorganisms catalyzing different reactions, where nitrogen is found in various oxidation states ranging from +5 in nitrate to -3 in ammonia. The core nitrogen cycle involves four reduction pathways and two oxidation pathways. Nitrogen fixation is the process of reducing atmospheric molecular nitrogen to ammonia, a biologically useful reduced form incorporated into amino acids and other vital compounds. The ability of fixing atmospheric nitrogen by the nitrogenase enzyme complex is present in restricted prokaryotes (diazotrophs). The other reduction pathways are assimilatory nitrate reduction and dissimilatory nitrate reduction both for conversion to ammonia, and denitrification. Denitrification is a respiration in which nitrate or nitrite is reduced as a terminal electron acceptor under low oxygen or anoxic conditions, producing gaseous nitrogen compounds (N2, NO and N2O) to the atmosphere. The two oxidation pathways are nitrification and anaerobic ammonium oxidation (anammox). Nitrification is the oxidation of ammonia (NH3) with oxygen into nitrite followed by the oxidation of nitrite into nitrate. The first step is performed by ammonia-oxidizing microorganisms (e.g., Nitrosomonas and Nitrosococcus) and the second step by nitrite-oxidizing microorganisms (e.g., Nitrobacter). Anammox is a biochemical process of oxidizing ammonium (NH4+) into dinitrogen gas (N2) using nitrite as an electron acceptor. It occurs in the anammoxosome, a membrane bound compartment inside the cytoplasm, of anammox bacteria (e.g., Planctomycetes).
